Pyrimidine catabolism in Staphylococcus aureus subsp aureus 21266
Subsystem of AGORA2 Staphylococcus aureus subsp aureus 21266, a genome-scale metabolic model of Staphylococcus aureus subsp aureus 21266, version 2.01. It holds 10 reactions and 4 genes.

1. DCMP Deaminase (DCMPDA), EC 3.5.4.12
   dCMP + H2O + H+ <=> dUMP + Ammonium  (cytosol)
   Genes: SA21266_RS07940

2. 5-Nucleotidase (dUMP) (NTD1), EC 3.1.3.5, 3.1.3.89
   dUMP + H2O => Deoxyuridine + phosphate  (cytosol)
   Genes: SA21266_RS06560

3. 5-Nucleotidase (UMP) (NTD2), EC 3.1.3.5
   H2O + UMP => phosphate + Uridine  (cytosol)
   Genes: SA21266_RS06560

4. Pyrimidine-Nucleoside Phosphorylase (Uracil) (PYNP2r), EC 2.4.2.2, 2.4.2.3
   phosphate + Uridine <=> alpha-D-Ribose 1-phosphate + uracil  (cytosol)
   Genes: SA21266_RS04050

5. pyrimidine nucleoside phosphorylase cytosine (PYNP1r), EC 2.4.2.2
   cytosine + alpha-D-Ribose 1-phosphate <=> Cytidine + phosphate  (cytosol)
   Genes: SA21266_RS04050

6. Cytidine Deaminase (CYTD), EC 3.5.4.5
   Cytidine + H2O + H+ => Ammonium + Uridine  (cytosol)
   Genes: SA21266_RS07835

7. 5-Nucleotidase (dCMP) (NTD3), EC 3.1.3.5, 3.1.3.89
   dCMP + H2O => Deoxycytidine + phosphate  (cytosol)
   Genes: SA21266_RS06560

8. Deoxycytidine Deaminase (DCYTD), EC 3.5.4.5
   Deoxycytidine + H2O + H+ => Deoxyuridine + Ammonium  (cytosol)
   Genes: SA21266_RS07835

9. 5-Nucleotidase (CMP) (NTD4), EC 3.1.3.5, 3.1.3.91
   CMP + H2O => Cytidine + phosphate  (cytosol)
   Genes: SA21266_RS06560

10. 5-Nucleotidase (dTMP) (NTD5), EC 3.1.3.35, 3.1.3.5, 3.1.3.89
   dTMP + H2O => phosphate + Thymidine  (cytosol)
   Genes: SA21266_RS06560

Genes: SA21266_RS07835, SA21266_RS07940, SA21266_RS06560, SA21266_RS04050